Pyrimidine catabolism in Escherichia coli KTE202
Subsystem of AGORA2 Escherichia coli KTE202, a genome-scale metabolic model of Escherichia coli KTE202, version 2.01. It holds 16 reactions and 21 genes.

1. ATP:2-deoxy-5-hydroxymethylcytidine-5-diphosphate phosphotransferase
   2-Deoxy-5-hydroxymethylcytidine-5-diphosphate + ATP ⇌ 2-Deoxy-5-hydroxymethylcytidine-5-triphosphate + ADP  (cytosol)
   Genes: WP_000963837.1

2. Cytosine Deaminase, EC 3.5.4.1
   cytosine + H2O + H+ → Ammonium + uracil  (cytosol)
   Genes: WP_001376740.1 or A15E_RS19160

3. Pyrimidine-Nucleoside Phosphorylase (Uracil), EC 2.4.2.2, 2.4.2.3
   phosphate + Uridine ⇌ alpha-D-Ribose 1-phosphate + uracil  (cytosol)
   Genes: A15E_RS00865 or WP_000045180.1

4. dCTP aminohydrolase (dUMP-forming)
   dCTP + 2 H2O → dUMP + Ammonium + Diphosphate  (cytosol)
   Genes: A15E_RS09605 or WP_000553553.1

5. 5-Nucleotidase (dUMP), EC 3.1.3.5, 3.1.3.89
   dUMP + H2O → Deoxyuridine + phosphate  (cytosol)
   Genes: (A15E_RS00330 or A15E_RS18480) or A15E_RS06920

6. Dihydropyrimidinase (5, 6-Dihydrouracil), EC 3.5.2.2
   5,6-dihydrouracil + H2O → N-carbamoyl-beta-alaninate + H+  (cytosol)
   Genes: WP_001587389.1 or (A15E_RS19870 or A15E_RS22555)

7. Dihydropyrimidinase (Dihydrothymine), EC 3.5.2.2
   5,6-dihydrothymine + H2O → 3-Ureidoisobutyrate + H+  (cytosol)
   Genes: WP_001587389.1 or (A15E_RS22555 or A15E_RS19870)

8. DUTP Diphosphatase, EC 3.6.1.-, 3.6.1.23, 3.6.1.9
   dUTP + H2O → dUMP + H+ + Diphosphate  (cytosol)
   Genes: (A15E_RS01860 or WP_000976070.1) or (WP_000892317.1 or WP_001586277.1 or A15E_RS04745)

9. 5-Methylcytosine aminohydrolase, EC 3.5.4.1
   5-Methylcytosine + H2O + H+ → Ammonium + Thymine  (cytosol)
   Genes: A15E_RS19160 or WP_001376740.1

10. Thymidine Phosphorylase, EC 2.4.2.2, 2.4.2.4
   phosphate + Thymidine ⇌ 2-Deoxy-D-ribose 1-phosphate + Thymine  (cytosol)
   Genes: A15E_RS21380 or WP_000477811.1

11. 5-Nucleotidase (UMP), EC 3.1.3.5
   H2O + UMP → phosphate + Uridine  (cytosol)
   Genes: A15E_RS18480 or A15E_RS00330

12. 5-Nucleotidase (dCMP), EC 3.1.3.5, 3.1.3.89
   dCMP + H2O → Deoxycytidine + phosphate  (cytosol)
   Genes: A15E_RS00330 or A15E_RS18480

13. Deoxycytidine Deaminase, EC 3.5.4.5
   Deoxycytidine + H2O + H+ → Deoxyuridine + Ammonium  (cytosol)
   Genes: (WP_000553553.1 or A15E_RS09605) or A15E_RS18230

14. 5-Nucleotidase (CMP), EC 3.1.3.5, 3.1.3.91
   CMP + H2O → Cytidine + phosphate  (cytosol)
   Genes: A15E_RS00330 or A15E_RS18480

15. Cytidine Deaminase, EC 3.5.4.5
   Cytidine + H2O + H+ → Ammonium + Uridine  (cytosol)
   Genes: (WP_000553553.1 or A15E_RS09605) or A15E_RS18230

16. 5-Nucleotidase (dTMP), EC 3.1.3.35, 3.1.3.5, 3.1.3.89
   dTMP + H2O → phosphate + Thymidine  (cytosol)
   Genes: A15E_RS18480 or A15E_RS00330